Opitutus_sp_GAS368 (AuReMe/HoloInteract): L-arginine biosynthesis II (acetyl cycle)
Organism: Opitutus sp. GAS368
8 reactions and 9 genes.

reaction | equation | compartment | EC | gene rule | PMID
CARBPSYN-RXN: glutamine-hydrolyzing carbamoyl-phosphate synthase small subunit | 2 ATP + L-glutamine + hydrogencarbonate + H2O -> L-glutamate + carbamoyl phosphate + 2 ADP + phosphate + 2 H+ | cytosol | - | (BLU29_RS05805) or (BLU29_RS05240) | -
ORNCARBAMTRANSFER-RXN: ornithine carbamoyltransferase | L-ornithine + carbamoyl phosphate <-> H+ + L-citrulline + phosphate | cytosol | - | BLU29_RS05895 | -
ARGSUCCINSYN-RXN: argininosuccinate synthase | L-aspartate + L-citrulline + ATP -> H+ + L-arginino-succinate + diphosphate + AMP | cytosol | - | BLU29_RS05885 | -
ARGSUCCINLYA-RXN: argininosuccinate lyase | L-arginino-succinate <-> L-arginine + fumarate | cytosol | - | BLU29_RS00885 | -
GLUTAMATE-N-ACETYLTRANSFERASE-RXN: bifunctional glutamate N-acetyltransferase/amino-acid acetyltransferase ArgJ | L-glutamate + N-acetyl-L-ornithine -> N-acetyl-L-glutamate + L-ornithine | cytosol | - | BLU29_RS05910 | -
ACETYLGLUTKIN-RXN: acetylglutamate kinase | N-acetyl-L-glutamate + ATP <-> N-acetylglutamyl-phosphate + ADP | cytosol | - | BLU29_RS05905 | -
N-ACETYLGLUTPREDUCT-RXN: N-acetyl-gamma-glutamyl-phosphate reductase | N-acetyl-L-glutamate 5-semialdehyde + NADP+ + phosphate <-> H+ + N-acetylglutamyl-phosphate + NADPH | cytosol | - | BLU29_RS05915 | -
N-ACETYLTRANSFER-RXN: amino-acid N-acetyltransferase | L-glutamate + acetyl-CoA <-> H+ + N-acetyl-L-glutamate + CoA | cytosol | - | (BLU29_RS16975) or (BLU29_RS05910) | -

Genes: BLU29_RS05905, BLU29_RS00885, BLU29_RS05885, BLU29_RS05805, BLU29_RS05240, BLU29_RS05910, BLU29_RS05915, BLU29_RS16975, BLU29_RS05895